82135.15 (emmamglass/ProbioticsAndWomensHealth): Reactions with no subsystem
Organism: Fannyhessea vaginae
66 reactions and 36 genes.
Gene identifiers with a prefix, such as mbd:MEBOL_006620, appear to be sequence matches in KEGG and can belong to other species.

- 2 GTP ⇌ cdiGMP + 2 PPi + 2 H+ in the cytosol. Pled (EC 2.7.7.65), encoded by mbd:MEBOL_006620 or mbu:Mbur_2108 or rpod:E0E05_07375 or mrm:A7982_09144 or boo:E2K80_12345 or geh:HYN69_04930 or hoh:Hoch_2371 or sus:Acid_4616 or mgm:Mmc1_2943.
- N-Acetylmuramoyl-Ala + H2O ⇌ N-Acetyl-D-muramoate + L-Alanine in the cytosol. N-Acetylmuramoyl-Ala amidohydrolase (EC 3.5.1.28), encoded by erz:ER308_10870 or roc:HF520_02550.
- 0.05 L-Histidine + 0.5 L-Threonine + 0.5 L-Alanine + 0.25 L-Arginine + 0.5 L-Asparagine + 0.5 L-Aspartate + 0.05 L-Cysteine + 0.25 L-Glutamine + 0.5 L-Glutamate + 0.5 Glycine + 0.5 L-Isoleucine + 0.5 L-Leucine + 0.5 L-Lysine + 0.25 L-Methionine + 0.5 L-Phenylalanine + 0.25 L-Proline + 0.5 L-Serine + 0.05 L-Tryptophan + 0.25 L-Tyrosine + 0.5 L-Valine + H2O + 20 ATP → Protein biosynthesis + 20 ADP + 20 Phosphate in the cytosol. Protein biosynthesis, no gene assigned.
- 0.4 Protein biosynthesis + 0.15 RNA transcription + 0.05 DNA replication + 0.05 Lipid + 0.2 Cofactor Pool + 20 H2O + 20 ATP → Biomass + 20 ADP + 20 Phosphate in the cytosol. Biomass Reaction, no gene assigned.
- N-Acetyl-beta-D-glucosamine + ATP ⇌ 2-acetamido-2-deoxy-1-O-phosphonato-alpha-D-glucopyranose + ADP + H+ in the cytosol. ATP:N-acetyl-D-glucosamine 1-phosphotransferase (EC 2.7.1.162), encoded by mro:MROS_1678 or pacd:EGX94_02510.
- Base Q + tRNA guanine ⇌ tRNA queuine + Guanine in the cytosol. tRNA-guanine:queuine tRNA-ribosyltransferase (EC 2.4.2.29), encoded by psf:PSE_3210 or ols:Olsu_0732.
- dTDPglucose ⇌ dTDP-galactose in the cytosol. dTDPglucose 4-epimerase (EC 5.1.3.2), encoded by pcat:Pcatena_13240.
- D-Glucuronyl-N-acetyl-1,3-beta-D-galactosaminylproteoglycan + UDP-N-acetyl-D-galactosamine ⇌ N-Acetyl-beta-D-galactosaminyl-1,4-beta-D-glucuronyl-N-acetyl-1,3- beta-D-galactosaminylproteoglycan + UDP in the cytosol. Udp-N-Acetyl-D-Galactosamine:D-Glucuronyl-N-Acetyl-1,3-Beta-D-Galactosaminylproteoglycan Beta-1,4-N-Acetylgalactosaminyltransferase (EC 2.4.1.175), encoded by fbl:Fbal_0446 or ifl:C1H71_08995.
- N-Acetyl-beta-D-galactosaminyl-(1->4)-beta-D- glucuronosylproteoglycan + UDPglucuronate ⇌ beta-D-Glucuronosyl-(1->3)-N-acetyl-beta-D-galactosaminyl-(1->4)- beta-D-glucuronosylproteoglycan + UDP in the cytosol. Alpha-D-Glucuronate:N-Acetyl-Beta-D-Galactosaminyl-(1->4)-Beta-D-Glucuronosyl-Proteoglycan 3-Beta-Glucuronosyltransferase (EC 2.4.1.226), encoded by fbl:Fbal_0446 or ifl:C1H71_08995.
- Monocarboxylic acid amide + H2O ⇌ Carboxylic acid + NH3 in the cytosol. Monocarboxylic acid amide amidohydrolase (EC 3.5.1.4), encoded by lagg:B0E33_10030.
- 2-Propyn-1-al + H2O + NAD ⇌ Propynoate + NADH + 2 H+ in the cytosol. 2-Propyn-1-al:NAD+ oxidoreductase (EC 1.2.1.3), encoded by cbac:JI75_06690.
- 3alpha,7alpha-Dihydroxy-5beta-cholestan-26-al + H2O + NAD ⇌ 3alpha,7alpha-Dihydroxy-5beta-cholestanate + NADH + 2 H+ in the cytosol. 3alpha,7alpha-Dihydroxy-5beta-cholestan-26-al:NAD+ oxidoreductase (EC 1.2.1.3), encoded by cbac:JI75_06690.
- Selenomethionine + H2O + ATP ⇌ Se-Adenosylselenomethionine + Phosphate + PPi + H+ in the cytosol. Atp:L-Selenomethione S-Adenosyltransferase (EC 2.5.1.6), encoded by apv:Apar_0501.
- Cobalt-precorrin 6B + 2 S-Adenosyl-L-methionine ⇌ Cobalt-precorrin 8 + CO2 + 2 S-Adenosyl-homocysteine + H+ in the cytosol. precorrin-6Y C5,15-methyltransferase (decarboxylating) (EC 2.1.1.132), encoded by mae:Maeo_0981.
- Adenosine 3-5-bisphosphate + H2O → Phosphate + AMP in the cytosol. 3'(2'),5'-BISPHOSPHATE-NUCLEOTIDASE-RXN (EC 3.1.3.7), encoded by dat:HRM2_10850 or kst:KSMBR1_2007 or ols:Olsu_1001.
- tRNA with a 3' cytidine + CTP ⇌ tRNA with a 3' CC + PPi + H+ in the cytosol. CTP:tRNA cytidylyltransferase (EC 2.7.7.72), encoded by dae:Dtox_0608 or olo:ADJ70_10225.
- tRNA with a 3' CC + ATP ⇌ tRNA with a 3' CCA end + PPi + H+ in the cytosol. ATP:tRNA adenylyltransferase (EC 2.7.7.72), encoded by dae:Dtox_0608 or olo:ADJ70_10225.
- UDP-L-arabinofuranose ⇌ UDP-L-arabinose in the cytosol. Os03g0599800 protein (EC 5.4.99.30), encoded by caer:CSV91_01425.
- ATP + D-Fructose ⇌ ADP + H+ + D-fructose-6-phosphate in the cytosol. Fructokinase (EC 2.7.1.1, 2.7.1.4), encoded by snt:SPT_1659.
- 2-Dehydro-D-galactonate + NADP ⇌ 2,5-diketo-D-gluconate + NADPH + H+ in the cytosol. 2-dehydro-L-idonate:NADP+ 5-oxidoreductase (EC 1.1.1.274), encoded by clac:EG342_11955.
- ATP + Adenylylselenate ⇌ 3'-Phosphoadenylylselenate + ADP + H+ in the cytosol. ATP:adenylylsulfate 3'-phosphotransferase (EC 2.7.1.25), encoded by ssam:E3D00_04020 or aoz:HUE56_19560 or nio:NITINOP_1277.
- Aldoxime ⇌ R-CN + H2O in the cytosol. Acetaldehyde oxime hydro-lyase (EC 4.99.1.5), encoded by noh:G5V57_16060.
- H2S2O3 + O-Acetyl-L-serine + trdrd ⇌ Acetate + H+ + Sulfite + L-Cysteine + trdox in the cytosol. O3-Acetyl-L-serine acetate-lyase (adding hydrogen sulfide) (EC 2.5.1.47, 2.5.1.49), encoded by gvh:HMPREF9231_0553.
- 3 H2O + NADP + H2S ⇌ NADPH + 5 H+ + Sulfite in the cytosol. Hydrogen Sulfide Nadp Oxidoreductase, no gene assigned.
- tRNA uridine + C15812 + ATP ⇌ tRNA containing s2U + C15811 + PPi + AMP in the cytosol. [enzyme]-S-sulfanylcysteine:tRNA-uridine sulfurtransferase(ATP-hydrolysing) (EC 2.8.1.4), encoded by ols:Olsu_1257.
- 1,2-Diacyl-sn-glycerol dihexadecanoyl + ATP ⇌ 1,2-dihexadecanoyl-sn-glycerol 3-phosphate + ADP in the cytosol. diacylglycerol kinase (n-C16:0) (EC 2.7.1.107), no gene assigned.
- H2O + 1,2-dihexadecanoyl-sn-glycerol 3-phosphate ⇌ Palmitate + 2-hexadecanoyl-sn-glycerol 3-phosphate + H+ in the cytosol. Phospholipase A1 (phosphatidate, n-C16:0) (periplasm) (EC 3.1.1.32), no gene assigned.
- H2O + 2-hexadecanoyl-sn-glycerol 3-phosphate ⇌ 2 H+ + Glycerol-3-phosphate + Palmitate in the cytosol. Lysophospholipase L2 (2-acylglycerophosphotidate, n-C16:0) (EC 3.1.1.5), no gene assigned.
- CDP-1,2-dihexadecanoylglycerol + Glycerol-3-phosphate ⇌ Phosphatidylglycerophosphate dihexadecanoyl + CMP in the cytosol. Phosphatidylglycerol synthase (n-C16:0) (EC 2.7.8.5), no gene assigned.
- 0.005 Diglucosyl-1,2 dimyristoylglycerol + 0.005 Monoglucosyl-1,2 dimyristoylglycerol + 0.005 Phosphatidylglycerophosphate ditetradecanoyl + 0.005 Phosphatidylglycerophosphate dihexadecanoyl + 0.005 Phosphatidylglycerol dioctadecanoyl + 0.005 Diglucosyl-1,2 dipalmitoylglycerol + 0.005 Monoglucosyl-1,2 dipalmitoylglycerol → Lipid in the cytosol. Lipid composition, no gene assigned.
- Glycerol-3-phosphate + CDP-1,2-ditetradecanoylglycerol ⇌ Phosphatidylglycerophosphate ditetradecanoyl + CMP in the cytosol. Phosphatidylglycerol synthase (n-C14:0) (EC 2.7.8.5), no gene assigned.
- H2O + 2-octadecanoyl-sn-glycerol 3-phosphate ⇌ 2 H+ + Glycerol-3-phosphate + ocdca in the cytosol. Lysophospholipase L2 (2-acylglycerophosphotidate, n-C18:0) (EC 3.1.1.5), no gene assigned.
- H2O + 2-tetradecanoyl-sn-glycerol 3-phosphate ⇌ 2 H+ + Glycerol-3-phosphate + Myristic acid in the cytosol. Lysophospholipase L2 (2-acylglycerophosphotidate, n-C14:0) (EC 3.1.1.5), no gene assigned.
- H2O + 1,2-ditetradecanoyl-sn-glycerol 3-phosphate ⇌ Myristic acid + 2-tetradecanoyl-sn-glycerol 3-phosphate + H+ in the cytosol. Phospholipase A1 (phosphatidate, n-C14:0) (periplasm) (EC 3.1.1.32), no gene assigned.
- 6 H2O + ATP + 6 NAD + 7 CoA + Myristic acid + 6 Ubiquinone-8 ⇌ 6 NADH + PPi + AMP + 7 Acetyl-CoA + 7 H+ + 6 Ubiquinol-8 in the cytosol. Fatty acid oxidation (tetradecanoate:ubiquinone), no gene assigned.
- 0.005 Mn2+ + 0.005 Fe2+ + 0.005 Cl- + 0.005 BIOT + 0.005 PAN + 0.005 Pyridoxol + 0.005 Folate + 0.005 Nicotinamide + 0.005 ABEE + 0.005 Riboflavin + 0.005 Thiamin + 0.005 Co2+ + 0.005 Mg + 0.005 Na+ + 0.005 Ca2+ + 0.005 K+ + 0.005 Acetyl-CoA + 0.0005 CoA + 0.0005 FAD + 0.005 NAD + 0.005 NADH + 0.005 NADP + 0.005 NADPH + 0.005 ATP + 0.005 ADP + 0.5 Phosphate + 0.005 PPi + 0.005 GTP + 0.005 GDP → Cofactor Pool in the cytosol. Cofactor Pool, no gene assigned.
- 8 H2O + ATP + 8 NAD + 9 CoA + ocdca + 8 Ubiquinone-8 ⇌ 8 NADH + PPi + AMP + 9 Acetyl-CoA + 9 H+ + 8 Ubiquinol-8 in the cytosol. Fatty acid oxidation (octadecanoate:ubiquinone), no gene assigned.
- H2O + 7 ATP + 14 NADPH + 8 Acetyl-CoA + 6 H+ → 14 NADP + 7 ADP + 7 Phosphate + 8 CoA + Palmitate in the cytosol. FA_Synth, no gene assigned.
- 1,2-dioctadecanoyl-sn-glycerol 3-phosphate + H2O ⇌ ocdca + 2-octadecanoyl-sn-glycerol 3-phosphate + H+ in the cytosol. Phospholipase A1 (phosphatidate, n-C18:0) (periplasm) (EC 3.1.1.32), no gene assigned.
- CDP-1,2-dihexadecanoylglycerol + H2O ⇌ CMP + H+ + 1,2-dihexadecanoyl-sn-glycerol 3-phosphate in the cytosol. CDP-Diacylglycerol pyrophostatase (n-C16:0) (EC 3.6.1.26), no gene assigned.
- H2O [extracellular] + 2 K+ [extracellular] + ATP [cytosol] + 3 Na+ [extracellular] ⇌ 2 K+ [cytosol] + ADP [cytosol] + Phosphate [cytosol] + H+ [cytosol] + 3 Na+ [cytosol]. Sodium Pump (EC 3.6.3.9, 7.2.2.l), no gene assigned.
- CDP-1,2-ditetradecanoylglycerol + H2O ⇌ 1,2-ditetradecanoyl-sn-glycerol 3-phosphate + CMP + H+ in the cytosol. CDP-Diacylglycerol pyrophostatase (n-C14:0) (EC 3.6.1.26), no gene assigned.
- 1,2-Diacyl-sn-glycerol ditetradecanoyl + ATP ⇌ ADP + 1,2-ditetradecanoyl-sn-glycerol 3-phosphate in the cytosol. diacylglycerol kinase (n-C14:0) (EC 2.7.1.107), no gene assigned.
- ProtoporphyrinogenIX ⇌ 6 H+ + Protoporphyrin in the cytosol. protoporphyrinogen oxidase anaerobic, no gene assigned.
- 3 O2 + 6 H+ + ProtoporphyrinogenIX ⇌ 6 H2O + Protoporphyrin in the cytosol. Protoporphyrinogen oxidase (EC 1.3.3.4), no gene assigned.
- UDP-glucose + 1,2-Diacyl-sn-glycerol dihexadecanoyl ⇌ Monoglucosyl-1,2 dipalmitoylglycerol + UDP in the cytosol. palmitoyl-UDP-glucosyltransferase (monoglucosyl), no gene assigned.
- UDP-glucose + Monoglucosyl-1,2 dipalmitoylglycerol ⇌ Diglucosyl-1,2 dipalmitoylglycerol + UDP in the cytosol. palmitoyl-UDP-glucosyltransferase (diglucosyl), no gene assigned.
- 2-Aceto-2-hydroxybutanoate + NADPH + H+ ⇌ H2O + NADP + 3MOP in the cytosol. Lumped Isoleucine Synthesis (EC 1.1.1.86, 4.2.1.9), no gene assigned.
- H2O + O2 + L-Lysine ⇌ 2-Aminoadipate 6-semialdehyde + NH3 + H2O2 in the cytosol. L-lysine:oxygen 6-oxidoreductase (deaminating) (EC 1.4.3.20), no gene assigned.
- 0.5 CTP + 0.5 UTP + 2 ATP + 0.5 GTP + H2O → RNA transcription + 2 ADP + 2 Phosphate + PPi in the cytosol. RNA transcription, no gene assigned.
- 3 H2O + 3 NADPH + Selenide ⇌ 3 NADP + 10 H+ + Selenite in the cytosol. Hydrogen selenide:NADP+ oxidoreductase (EC 1.8.1.2), no gene assigned.
- Glyoxalate + H+ ⇌ CO2 + Formaldehyde in the cytosol. Pyruvate decarboxylase (EC 4.1.1.1), no gene assigned.
- 4 O2 + 2 L-Arginine + 4 H+ + 3 Reduced-flavodoxins ⇌ 4 H2O + 2 Citrulline + 2 NO + 3 Oxidized-flavodoxins in the cytosol. rxn40643_c (EC 1.14.14.47), no gene assigned.
- UTP + Deoxyadenosine ⇌ UDP + H+ + dAMP in the cytosol. rxn47121_c, no gene assigned.
- O2 + 2 H+ + ABEE + NADH-P-OR-NOP ⇌ p-Aminophenol + H2O + CO2 + NAD(P)+ in the cytosol. 4-Aminobenzoate Hydroxylase (EC 1.14.13.27), no gene assigned.
- ATP + Deoxycytidine → H+ + dCMP + dGDP in the cytosol. Deoxycytidine kinase (EC 2.7.1.74), no gene assigned.
- H+ + 3-Hydroxyanthranilate → CO2 + o-Aminophenol in the cytosol. rxn01931 (EC 4.1.1.-), no gene assigned.
- dATP + 0.5 dCTP + TTP + 0.5 dGTP + 4 ATP + H2O → DNA replication + 4 ADP + 4 Phosphate + PPi in the cytosol. DNA replication, no gene assigned.
- Homocitrate ⇌ Homoisocitrate in the cytosol. (R)-2-hydroxybutane-1,2,4-tricarboxylate hydro-lyase [(1R,2S)-1-hydroxybutane-1,2,4-tricarboxylate-forming] (EC 4.2.1.114), no gene assigned.
- UDP-glucose + 1,2-Diacyl-sn-glycerol ditetradecanoyl ⇌ UDP + Monoglucosyl-1,2 dimyristoylglycerol in the cytosol. myristoyl-UDP-glucosyltransferase (monoglucosyl), no gene assigned.
- UDP-glucose + Monoglucosyl-1,2 dimyristoylglycerol ⇌ UDP + Diglucosyl-1,2 dimyristoylglycerol in the cytosol. myristoyl-UDP-glucosyltransferase (diglucosyl), no gene assigned.
- 40 H2O + 40 ATP + N2 + 12 Reduced-ferredoxins ⇌ 40 ADP + 40 Phosphate + 2 NH3 + 26 H+ + 3 H2 + 12 Oxidized-ferredoxins in the cytosol. rxn41598_c (EC 1.18.6.2), no gene assigned.
- NAD + 2 Oxidizedferredoxin + 2 H2 ⇌ NADH + 3 H+ + 2 Reducedferredoxin in the cytosol. hydrogen:NAD+, ferredoxin oxidoreductase (EC 1.12.1.4), no gene assigned.
- 10 H+ + 5 2-C-methyl-D-erythritol2-4-cyclodiphosphate + 2 Reducedferredoxin ⇌ 5 H2O + 5 1-Hydroxy-2-methyl-2-butenyl 4-diphosphate + 2 Oxidizedferredoxin in the cytosol. E 4 Hydroxy 3 Methylbut 2 En 1 Yl Diphosphate Oxidized Ferredoxin Oxidoreductase Hydrating, no gene assigned.
- 2 Phosphatidylglycerol dioctadecanoyl ⇌ Glycerol + cardiolipin tetraoctadecanoyl in the cytosol. cardiolipin synthase (periplasmic, n-C18:0), no gene assigned.
- cardiolipin tetraoctadecanoyl + H2O ⇌ 1,2-dioctadecanoyl-sn-glycerol 3-phosphate + Phosphatidylglycerol dioctadecanoyl in the cytosol. cardiolipin hydrolase (periplasm, n-C18:0), no gene assigned.

Genes: mbd:MEBOL_006620, mbu:Mbur_2108, rpod:E0E05_07375, mrm:A7982_09144, boo:E2K80_12345, geh:HYN69_04930, hoh:Hoch_2371, sus:Acid_4616, mgm:Mmc1_2943, erz:ER308_10870, roc:HF520_02550, mro:MROS_1678, pacd:EGX94_02510, psf:PSE_3210, ols:Olsu_0732, pcat:Pcatena_13240, fbl:Fbal_0446, ifl:C1H71_08995, lagg:B0E33_10030, cbac:JI75_06690, apv:Apar_0501, mae:Maeo_0981, dat:HRM2_10850, kst:KSMBR1_2007, ols:Olsu_1001, dae:Dtox_0608, olo:ADJ70_10225, caer:CSV91_01425, snt:SPT_1659, clac:EG342_11955, ssam:E3D00_04020, aoz:HUE56_19560, nio:NITINOP_1277, noh:G5V57_16060, gvh:HMPREF9231_0553, ols:Olsu_1257